2025-01-21-mbm-glucose-gf (C-CoMP-STC/GEM-mit1002): Pantothenate and CoA biosynthesis
Organism: an organism or community that the file does not name
10 reactions and 6 genes.
The model file names no subsystems; reactions are grouped by the subsystem or pathway that their identifiers have in BiGG, VMH, KEGG or MetaCyc, so a group may be only a fragment of its pathway.

- CoA + apo-ACP ⇌ Adenosine 3-5-bisphosphate + ACP in the cytosol. CoA:apo-[acyl-carrier-protein] pantetheinephosphotransferase (EC 2.7.8.7, 2.7.8.-), encoded by 772_gene.
- NADP + Pantoate ⇌ NADPH + H+ + 2-Dehydropantoate in the cytosol. (R)-Pantoate:NADP+ 2-oxidoreductase (EC 1.1.1.169), encoded by 1998_gene and 1304_gene.
- H2O + 3-Methyl-2-oxobutanoate + 5-10-Methylenetetrahydrofolate ⇌ Tetrahydrofolate + 2-Dehydropantoate in the cytosol. 5,10-Methylenetetrahydrofolate:3-methyl-2-oxobutanoate hydroxymethyltransferase (EC 2.1.2.11), encoded by 3573_gene.
- NADPH + H+ + ALCTT ⇌ NADP + 2,3-Dihydroxy-isovalerate in the cytosol. 2,3-Dihydroxy-3-methylbutanoate:NADP+ oxidoreductase (isomerizing) (EC 1.1.1.86), encoded by 3924_gene.
- 2,3-Dihydroxy-isovalerate → H2O + 3-Methyl-2-oxobutanoate in the cytosol. 2,3-Dihydroxy-3-methylbutanoate hydro-lyase (EC 4.2.1.9), no gene assigned.
- ATP + PAN → ADP + H+ + 4-phosphopantothenate in the cytosol. ATP:pantothenate 4'-phosphotransferase (EC 2.7.1.33), no gene assigned.
- 4-phosphopantothenate + ATP + L-Cysteine → (R)-4'-Phosphopantothenoyl-L-cysteine + PPi + AMP + 2 H+ in the cytosol. (R)-4'-Phosphopantothenate:L-cysteine ligase (EC 6.3.2.5, 6.3.2.51), no gene assigned.
- H+ + (R)-4'-Phosphopantothenoyl-L-cysteine → CO2 + Phosphopantetheine in the cytosol. N-[(R)-4'-Phosphopantothenoyl]-L-cysteine carboxy-lyase (EC 4.1.1.36), no gene assigned.
- AMP + 2 H+ + Phosphopantetheine → H2O + Dephospho-CoA in the cytosol. Dephospho-CoA nucleotidohydrolase (EC 3.6.1.9), no gene assigned.
- ATP + Dephospho-CoA → ADP + CoA + H+ in the cytosol. ATP:dephospho-CoA 3'-phosphotransferase (EC 2.7.1.24), encoded by 2909_gene.

Genes: 2909_gene, 772_gene, 1998_gene, 1304_gene, 3573_gene, 3924_gene